A KEGG organism pathway
Organism: Tepiditoga spiralis (Prokaryotes > Bacteria > Thermotogota > Tepiditoga) (part 4 of 5)
Derived from the reference map by orthology, which does not show that the pathway is active here.

## Further reactions
* Ubiquinone + NADH + H+ => Ubiquinol + NAD+. Ubiquinone + NADH + H+ + 4 H+ <=> Ubiquinol + NAD+ + 4 H+ (R11945, EC 7.1.1.2). Catalysed by NADH-quinone oxidoreductase subunit B: OSSY52_11040; NADH-quinone oxidoreductase subunit C: OSSY52_11050; NADH-quinone oxidoreductase subunit D: OSSY52_11060; NADH-quinone oxidoreductase subunit F: OSSY52_17040; NADH-quinone oxidoreductase subunit G: OSSY52_21280; NADH-quinone oxidoreductase subunit H: OSSY52_11030; NADH-quinone oxidoreductase subunit N: OSSY52_11010.
* D-Ribose 5-phosphate <=> 5-Phospho-alpha-D-ribose 1-diphosphate. ATP + D-Ribose 5-phosphate <=> AMP + 5-Phospho-alpha-D-ribose 1-diphosphate (R01049, EC 2.7.6.1). Catalysed by ribose-phosphate pyrophosphokinase: prs (OSSY52_06160).
* D-Ribose 5-phosphate + D-Glyceraldehyde 3-phosphate + L-Glutamine <=> Pyridoxal phosphate. D-Ribose 5-phosphate + D-Glyceraldehyde 3-phosphate + L-Glutamine <=> Pyridoxal phosphate + L-Glutamate + 3 H2O + Orthophosphate (R10089, EC 4.3.3.6). Catalysed by pyridoxal 5'-phosphate synthase pdxS subunit: pyroA (OSSY52_01010); pyridoxal 5'-phosphate synthase pdxT subunit: pdxT (OSSY52_01020).
* 2-Oxoadipate <=> Glutaryl-CoA. 2-Oxoadipate + CoA + NAD+ <=> Glutaryl-CoA + CO2 + NADH + H+ (R01933, EC 1.2.1.-). Catalysed by dihydrolipoyl dehydrogenase: OSSY52_16020, OSSY52_21100.
* Malonyl-[acyl-carrier protein] + Hexadecanoyl-[acp] <=> 3-Oxostearoyl-[acp]. Hexadecanoyl-[acp] + Malonyl-[acyl-carrier protein] <=> 3-Oxostearoyl-[acp] + Acyl-carrier protein + CO2 (R07762, EC 2.3.1.179). Catalysed by 3-oxoacyl-[acyl-carrier-protein] synthase II: OSSY52_06620.
* 3-Oxostearoyl-[acp] <=> (3R)-3-Hydroxyoctadecanoyl-[acyl-carrier protein]. 3-Oxostearoyl-[acp] + NADPH + H+ <=> (3R)-3-Hydroxyoctadecanoyl-[acyl-carrier protein] + NADP+ (R07763, EC 1.1.1.100). Catalysed by 3-oxoacyl-[acyl-carrier protein] reductase: fabG, OSSY52_05600, OSSY52_16710.
* (3R)-3-Hydroxyoctadecanoyl-[acyl-carrier protein] <=> (2E)-Octadecenoyl-[acp]. (3R)-3-Hydroxyoctadecanoyl-[acyl-carrier protein] <=> (2E)-Octadecenoyl-[acp] + H2O (R07764, EC 2.3.1.-, 4.2.1.-). Catalysed by 3-hydroxyacyl-[acyl-carrier-protein] dehydratase: fabZ.
* (2E)-Octadecenoyl-[acp] <=> Octadecanoyl-[acyl-carrier protein]. (2E)-Octadecenoyl-[acp] + NADH + H+ <=> Octadecanoyl-[acyl-carrier protein] + NAD+ (R07765, EC 1.3.1.9). Catalysed by enoyl-[acyl-carrier protein] reductase II: OSSY52_06660.
* CoA <=> Acyl-carrier protein. CoA + Apo-[acyl-carrier protein] <=> Adenosine 3',5'-bisphosphate + Acyl-carrier protein (R01625, EC 2.7.8.7). Catalysed by holo-[acyl-carrier protein] synthase: OSSY52_19940.
* Pantetheine 4'-phosphate <=> Dephospho-CoA. Dephospho-CoA + H2O <=> Pantetheine 4'-phosphate + AMP (R03036, EC 3.6.1.9). Catalysed by nucleoside triphosphate diphosphatase: mazG (OSSY52_11460).
* Butanoyl-CoA <=> Acetoacetyl-CoA. Butanoyl-CoA + Acetoacetate <=> Butanoic acid + Acetoacetyl-CoA (R01365, EC 2.8.3.9). Catalysed by acetate CoA/acetoacetate CoA-transferase alpha subunit: OSSY52_05710; acetate CoA/acetoacetate CoA-transferase beta subunit: OSSY52_05700.
* Acetoacetyl-CoA <=> Acetoacetate. Acetoacetyl-CoA + Acetate <=> Acetoacetate + Acetyl-CoA (R01359, EC 2.8.3.8). Catalysed by acetate CoA/acetoacetate CoA-transferase alpha subunit: OSSY52_05710; acetate CoA/acetoacetate CoA-transferase beta subunit: OSSY52_05700.
* Acetoacetyl-CoA <=> (S)-3-Hydroxybutanoyl-CoA. (S)-3-Hydroxybutanoyl-CoA + NADP+ <=> Acetoacetyl-CoA + NADPH + H+ (R01976, EC 1.1.1.157). Catalysed by 3-hydroxybutyryl-CoA dehydrogenase: OSSY52_11590.
* Propanoyl-CoA <=> Propanoyl phosphate. Propanoyl-CoA + Orthophosphate <=> Propanoyl phosphate + CoA (R00921, EC 2.3.1.8). Catalysed by putative phosphotransacetylase: pduL.
* Fumarate <=> L-Aspartate. L-Aspartate <=> Fumarate + Ammonia (R00490, EC 4.3.1.1). Catalysed by aspartate ammonia-lyase: aspA (OSSY52_09860).
* L-Glutamate <=> L-Glutamine. L-Glutamine + H2O <=> L-Glutamate + Ammonia (R00256, EC 3.5.1.2). Catalysed by phosphoribosylformylglycinamidine synthase subunit PurQ / glutaminase: purQ.
* 2-Oxoglutaramate <=> 2-Oxoglutarate. 2-Oxoglutaramate + H2O <=> 2-Oxoglutarate + Ammonia (R00269, EC 3.5.1.3). Catalysed by omega-amidase: OSSY52_12750.
* L-Glutamate <=> D-Glutamate (R00260, EC 5.1.1.3). Catalysed by glutamate racemase: murI (OSSY52_05810).
* 2-Oxoglutarate <=> L-Glutamate. 2 L-Glutamate + NADP+ <=> L-Glutamine + 2-Oxoglutarate + NADPH + H+ (R00114, EC 1.4.1.13). Catalysed by glutamate synthase (NADPH) small chain: OSSY52_11070, aspB_2.
* L-Glutamate <=> (S)-1-Pyrroline-5-carboxylate. (S)-1-Pyrroline-5-carboxylate + NAD+ + 2 H2O <=> L-Glutamate + NADH + H+ (R00707, EC 1.2.1.88). Catalysed by 1-pyrroline-5-carboxylate dehydrogenase: pruA.
* 2-Oxoglutarate <=> L-Glutamate. L-Glutamate + NAD+ + H2O <=> 2-Oxoglutarate + Ammonia + NADH + H+ (R00243, EC 1.4.1.3). Catalysed by glutamate dehydrogenase (NAD(P)+): gdhA.
* (4R)-4-Hydroxy-2-oxoglutarate <=> L-erythro-4-Hydroxyglutamate. L-erythro-4-Hydroxyglutamate + 2-Oxoglutarate <=> (4R)-4-Hydroxy-2-oxoglutarate + L-Glutamate (R05052, EC 2.6.1.1). Catalysed by aspartate aminotransferase: aspB_1, aspC.
* L-erythro-4-Hydroxyglutamate <=> L-1-Pyrroline-3-hydroxy-5-carboxylate. L-1-Pyrroline-3-hydroxy-5-carboxylate + NAD+ + 2 H2O <=> L-erythro-4-Hydroxyglutamate + NADH + H+ (R04444, EC 1.2.1.88). Catalysed by 1-pyrroline-5-carboxylate dehydrogenase: pruA.
* L-erythro-4-Hydroxyglutamate <=> L-1-Pyrroline-3-hydroxy-5-carboxylate. L-1-Pyrroline-3-hydroxy-5-carboxylate + NADP+ + 2 H2O <=> L-erythro-4-Hydroxyglutamate + NADPH + H+ (R04445, EC 1.2.1.88). Catalysed by 1-pyrroline-5-carboxylate dehydrogenase: pruA.
* L-erythro-4-Hydroxyglutamate <=> L-4-Hydroxyglutamate semialdehyde. L-erythro-4-Hydroxyglutamate + NADH + H+ <=> L-4-Hydroxyglutamate semialdehyde + NAD+ + H2O (R05051, EC 1.2.1.88). Catalysed by 1-pyrroline-5-carboxylate dehydrogenase: pruA.
* L-Serine + Glyoxylate <=> Glycine + Hydroxypyruvate. L-Serine + Pyruvate <=> Hydroxypyruvate + L-Alanine (R00585, EC 2.6.1.51). Catalysed by serine---pyruvate transaminase: OSSY52_08910.
* Pyridoxine <=> Pyridoxine phosphate. ATP + Pyridoxine <=> ADP + Pyridoxine phosphate (R01909, EC 2.7.1.35). Catalysed by pyridoxine kinase: OSSY52_14660.
* Glycine <=> L-2-Amino-3-oxobutanoic acid. Acetyl-CoA + Glycine <=> CoA + L-2-Amino-3-oxobutanoic acid (R00371, EC 2.3.1.29). Catalysed by glycine C-acetyltransferase: OSSY52_00030.
* L-Threonine <=> L-2-Amino-3-oxobutanoic acid. L-Threonine + NAD+ <=> L-2-Amino-3-oxobutanoic acid + NADH + H+ (R01465, EC 1.1.1.103). Catalysed by threonine 3-dehydrogenase: OSSY52_00020.
* Ammonia <=> Hydroxylamine. Ammonia + NAD+ + H2O <=> Hydroxylamine + NADH + H+ (R00143, EC 1.7.99.1). Catalysed by hydroxylamine reductase: OSSY52_14750.
* Ammonia <=> Carbamoyl phosphate. ATP + Ammonia + HCO3- <=> ADP + Carbamoyl phosphate + H2O (R00150, EC 2.7.2.2). Catalysed by carbamate kinase: yqeA (OSSY52_04330).
* Acetaldehyde <=> Acetate. Acetaldehyde + NAD+ + H2O <=> Acetate + NADH + H+ (R00710, EC 1.2.1.3). Catalysed by aldehyde dehydrogenase (NAD+): OSSY52_20070.
* Acetyl phosphate <=> Acetate. Acetyl phosphate + H2O <=> Acetate + Orthophosphate (R00317, EC 3.6.1.7). Catalysed by acylphosphatase: acyP (OSSY52_17260).
* L-Cysteate <=> 3-Sulfopyruvate. L-Cysteate + 2-Oxoglutarate <=> 3-Sulfopyruvate + L-Glutamate (R02433, EC 2.6.1.1). Catalysed by aspartate aminotransferase: aspB_1, aspC.
* D-Alanine <=> D-Alanyl-D-alanine. ATP + 2 D-Alanine <=> ADP + Orthophosphate + D-Alanyl-D-alanine (R01150, EC 6.3.2.4). Catalysed by D-alanine-D-alanine ligase: ddl (OSSY52_11680).
* 3-Sulfinylpyruvate <=> 3-Sulfino-L-alanine. 3-Sulfino-L-alanine + 2-Oxoglutarate <=> 3-Sulfinylpyruvate + L-Glutamate (R02619, EC 2.6.1.1). Catalysed by aspartate aminotransferase: aspB_1, aspC.
* L-Cysteine + [Enzyme]-cysteine <=> [Enzyme]-S-sulfanylcysteine. [Enzyme]-cysteine + L-Cysteine <=> [Enzyme]-S-sulfanylcysteine + L-Alanine (R07460, EC 2.8.1.7). Catalysed by cysteine desulfurase: OSSY52_02350.
* Mercaptopyruvate <=> L-Cysteine. L-Cysteine + 2-Oxoglutarate <=> Mercaptopyruvate + Glutamate (R00896, EC 2.6.1.1). Catalysed by aspartate aminotransferase: aspB_1, aspC.
* Phosphoenolpyruvate <=> Pyruvate. Nucleoside triphosphate + Pyruvate <=> NDP + Phosphoenolpyruvate (R02320, EC 2.7.1.40). Catalysed by pyruvate kinase: pyk.
* Oxaloacetate <=> Pyruvate. Oxaloacetate + 2 Sodium cation <=> Pyruvate + CO2 + 2 Sodium cation (R12212, EC 7.2.4.2). Catalysed by carboxybiotin decarboxylase: OSSY52_01600.
* Glyoxylate <=> Glycolate. Glycolate + NAD+ <=> Glyoxylate + NADH + H+ (R00717, EC 1.1.1.26). Catalysed by glyoxylate reductase: OSSY52_16690.
* 2-Oxoglutarate <=> Succinyl-CoA. 2-Oxoglutarate + CoA + NAD+ <=> Succinyl-CoA + CO2 + NADH + H+ (R08549, EC 1.2.1.105). Catalysed by dihydrolipoyl dehydrogenase: OSSY52_16020, OSSY52_21100.
* D-Glutamate <=> D-Glutamine. D-Glutamine + H2O <=> D-Glutamate + Ammonia (R01579, EC 3.5.1.2). Catalysed by phosphoribosylformylglycinamidine synthase subunit PurQ / glutaminase: purQ.
* 5'-Methylthioadenosine <=> 5'-S-Methyl-5'-thioinosine. 5'-Methylthioadenosine + H2O <=> 5'-S-Methyl-5'-thioinosine + Ammonia (R09660, EC 3.5.4.31). Catalysed by 5-methylthioadenosine/S-adenosylhomocysteine deaminase: mtaD (OSSY52_10720).
* 2-Methylpropanoyl-CoA <=> 2-Methylprop-2-enoyl-CoA. 2-Methylpropanoyl-CoA + Acceptor <=> 2-Methylprop-2-enoyl-CoA + Reduced acceptor (R02661, EC 1.3.8.1). Catalysed by butyryl-CoA dehydrogenase: bcd2.
* (S)-Methylmalonate semialdehyde <=> Methylmalonate. (S)-Methylmalonate semialdehyde + NAD+ + H2O <=> Methylmalonate + NADH + H+ (R03869, EC 1.2.1.3). Catalysed by aldehyde dehydrogenase (NAD+): OSSY52_20070.
* Mandelonitrile <=> Prunasin. Prunasin + H2O <=> Mandelonitrile + D-Glucose (R02558, EC 3.2.1.21). Catalysed by beta-glucosidase: OSSY52_22360.
* Prunasin <=> Amygdalin. Prunasin + D-Glucose <=> Amygdalin + H2O (R02985, EC 3.2.1.21). Catalysed by beta-glucosidase: OSSY52_22360.
* Quercetin <=> Isoquercitrin. Isoquercitrin + H2O <=> Quercetin + beta-D-Glucose (R13065, EC 3.2.1.21). Catalysed by beta-glucosidase: OSSY52_22360.
* Itaconate <=> Itaconyl-CoA. ATP + Itaconate + CoA <=> ADP + Orthophosphate + Itaconyl-CoA (R02404, EC 6.2.1.5). Catalysed by succinyl-CoA synthetase alpha subunit: OSSY52_06750; succinyl-CoA synthetase beta subunit: OSSY52_06740.
* Glycerone phosphate <=> Methylglyoxal. Glycerone phosphate <=> Methylglyoxal + Orthophosphate (R01016, EC 4.2.3.3). Catalysed by methylglyoxal synthase: mgsA (OSSY52_13740).
* D-Fructose 6-phosphate <=> D-Fructose 1,6-bisphosphate. Diphosphate + D-Fructose 6-phosphate <=> Orthophosphate + D-Fructose 1,6-bisphosphate (R00764, EC 2.7.1.90). Catalysed by ATP-dependent phosphofructokinase / diphosphate-dependent phosphofructokinase: pfp_1, OSSY52_08530, pfp_2.
* GTP <=> GMP. GTP + H2O <=> GMP + Diphosphate (R00426, EC 3.6.1.9). Catalysed by nucleoside triphosphate diphosphatase: mazG.
* GTP <=> Guanosine 3'-diphosphate 5'-triphosphate. ATP + GTP <=> AMP + Guanosine 3'-diphosphate 5'-triphosphate (R00429, EC 2.7.6.5). Catalysed by GTP diphosphokinase / guanosine-3',5'-bis(diphosphate) 3'-diphosphatase: OSSY52_15170; GTP pyrophosphokinase: OSSY52_17640.
* Guanosine 3',5'-bis(diphosphate) <=> GDP. Guanosine 3',5'-bis(diphosphate) + H2O <=> GDP + Diphosphate (R00336, EC 3.1.7.2). Catalysed by GTP diphosphokinase / guanosine-3',5'-bis(diphosphate) 3'-diphosphatase: OSSY52_15170.
* GDP <=> GTP. GTP + Pyruvate <=> GDP + Phosphoenolpyruvate (R00430, EC 2.7.1.40). Catalysed by pyruvate kinase: pyk.
* GTP <=> 3',5'-Cyclic GMP. GTP <=> 3',5'-Cyclic GMP + Diphosphate (R00434, EC 4.6.1.1). Catalysed by adenylate cyclase: OSSY52_15260.
* Guanine <=> GMP. GMP + Diphosphate <=> Guanine + 5-Phospho-alpha-D-ribose 1-diphosphate (R01229, EC 2.4.2.8). Catalysed by hypoxanthine phosphoribosyltransferase: OSSY52_14150.
* Xanthine <=> Xanthosine 5'-phosphate. Xanthosine 5'-phosphate + Diphosphate <=> Xanthine + 5-Phospho-alpha-D-ribose 1-diphosphate (R02142, EC 2.4.2.8). Catalysed by hypoxanthine phosphoribosyltransferase: OSSY52_14150.
* Xanthosine 5'-phosphate <=> Xanthosine. Xanthosine 5'-phosphate + H2O <=> Xanthosine + Orthophosphate (R02719, EC 3.1.3.5). Catalysed by 5'/3'-nucleotidase: surE; 5'-nucleotidase / UDP-sugar diphosphatase: ushA.
* Xanthosine <=> Xanthine. Xanthosine + Orthophosphate <=> Xanthine + alpha-D-Ribose 1-phosphate (R02297, EC 2.4.2.1). Catalysed by purine-nucleoside phosphorylase: OSSY52_14160, deoD_2; purine-nucleoside phosphorylase: deoD_1.
* dGTP <=> dGMP. dGTP + H2O <=> dGMP + Diphosphate (R01855, EC 3.6.1.-). Catalysed by XTP/dITP diphosphohydrolase: OSSY52_12340.
* Deoxyguanosine <=> dGMP. ATP + Deoxyguanosine <=> ADP + dGMP (R01967, EC 2.7.1.113). Catalysed by deoxyguanosine kinase: OSSY52_13970.
* Deoxyguanosine <=> dGMP. dGMP + H2O <=> Deoxyguanosine + Orthophosphate (R01968, EC 3.1.3.5). Catalysed by 5'/3'-nucleotidase: surE; 5'-nucleotidase / UDP-sugar diphosphatase: ushA.
* Deoxyguanosine <=> Guanine. Deoxyguanosine + Orthophosphate <=> Guanine + 2-Deoxy-D-ribose 1-phosphate (R01969, EC 2.4.2.1). Catalysed by purine-nucleoside phosphorylase: OSSY52_14160, deoD_2; purine-nucleoside phosphorylase: deoD_1.
* GTP <=> dGTP. GTP + Formate <=> dGTP + CO2 + H2O (R11633, EC 1.1.98.6). Catalysed by ribonucleoside-triphosphate reductase (formate): OSSY52_09050, nrdD (OSSY52_18710).
* Dihydrofolate <=> Folate. Dihydrofolate + NAD+ <=> Folate + NADH + H+ (R02235, EC 1.5.1.3). Catalysed by dihydrofolate reductase: folA.
* Folate <=> Tetrahydrofolate. Tetrahydrofolate + 2 NAD+ <=> Folate + 2 NADH + 2 H+ (R00937, EC 1.5.1.3). Catalysed by dihydrofolate reductase: folA.
* Tetrahydrofolate <=> Folinic acid. Folinic acid + L-Glutamate <=> Tetrahydrofolate + N-Formyl-L-glutamate (R03189, EC 2.1.2.5). Catalysed by glutamate formiminotransferase / 5-formyltetrahydrofolate cyclo-ligase: OSSY52_03880.
* Folinic acid <=> 5,10-Methenyltetrahydrofolate. ATP + Folinic acid + H+ <=> ADP + Orthophosphate + 5,10-Methenyltetrahydrofolate (R02301, EC 6.3.3.2). Catalysed by glutamate formiminotransferase / 5-formyltetrahydrofolate cyclo-ligase: OSSY52_03880; 5-formyltetrahydrofolate cyclo-ligase: OSSY52_14850.
* Tetrahydrofolate <=> 10-Formyltetrahydrofolate. L-Methionyl-tRNA + 10-Formyltetrahydrofolate <=> Tetrahydrofolate + N-Formylmethionyl-tRNA (R03940, EC 2.1.2.9). Catalysed by methionyl-tRNA formyltransferase: fmt (OSSY52_00100).
* Tetrahydrofolate <=> 5,10-Methenyltetrahydrofolate. 5'-Phosphoribosylglycinamide + 5,10-Methenyltetrahydrofolate + H2O <=> 5'-Phosphoribosyl-N-formylglycinamide + Tetrahydrofolate (R04326, EC 2.1.2.2). Catalysed by phosphoribosylglycinamide formyltransferase 1: purN.
* Folate <=> Tetrahydrofolate. Tetrahydrofolate + 2 NADP+ <=> Folate + 2 NADPH + 2 H+ (R00940, EC 1.5.1.3). Catalysed by dihydrofolate reductase: folA.
* Dihydrofolate <=> Folate. Dihydrofolate + NADP+ <=> Folate + NADPH + H+ (R02236, EC 1.5.1.3). Catalysed by dihydrofolate reductase: folA.
* AMP <=> Adenine. AMP + H2O <=> Adenine + D-Ribose 5-phosphate (R00182, EC 3.2.2.4). Catalysed by AMP nucleosidase: OSSY52_19410.
* Adenosine <=> Adenine. Adenosine + Orthophosphate <=> Adenine + alpha-D-Ribose 1-phosphate (R01561, EC 2.4.2.1). Catalysed by purine-nucleoside phosphorylase: OSSY52_14160, deoD_2; purine-nucleoside phosphorylase: deoD_1; purine-nucleoside/S-methyl-5'-thioadenosine phosphorylase / adenosine deaminase: OSSY52_14680.
* AMP <=> Adenine. AMP + Diphosphate <=> Adenine + 5-Phospho-alpha-D-ribose 1-diphosphate (R00190, EC 2.4.2.7). Catalysed by adenine phosphoribosyltransferase: apt (OSSY52_07030).
* ATP <=> AMP. ATP + H2O <=> AMP + Diphosphate (R00087, EC 3.6.1.9). Catalysed by nucleoside triphosphate diphosphatase: mazG.
* ATP <=> 3',5'-Cyclic AMP. ATP <=> 3',5'-Cyclic AMP + Diphosphate (R00089, EC 4.6.1.1). Catalysed by adenylate cyclase: OSSY52_15260.
* dATP <=> dADP. dATP + Pyruvate <=> dADP + Phosphoenolpyruvate (R01138, EC 2.7.1.40). Catalysed by pyruvate kinase: pyk.
* dADP <=> dAMP. ATP + dAMP <=> ADP + dADP (R01547, EC 2.7.4.3). Catalysed by adenylate kinase: OSSY52_10580.
* dAMP <=> Deoxyadenosine. dAMP + H2O <=> Deoxyadenosine + Orthophosphate (R02088, EC 3.1.3.5). Catalysed by 5'/3'-nucleotidase: surE; 5'-nucleotidase / UDP-sugar diphosphatase: ushA.
* Deoxyadenosine <=> Adenine. Deoxyadenosine + Orthophosphate <=> Adenine + 2-Deoxy-D-ribose 1-phosphate (R02557, EC 2.4.2.1). Catalysed by purine-nucleoside phosphorylase: OSSY52_14160, deoD_2; purine-nucleoside phosphorylase: deoD_1.
* ATP <=> dATP. ATP + Formate <=> dATP + CO2 + H2O (R11634, EC 1.1.98.6). Catalysed by ribonucleoside-triphosphate reductase (formate): OSSY52_09050, nrdD.
* L-Methionine <=> L-Methionine S-oxide. L-Methionine + Thioredoxin disulfide + H2O <=> L-Methionine S-oxide + Thioredoxin (R02025, EC 1.8.4.14). Catalysed by L-methionine (R)-S-oxide reductase: OSSY52_19900.
* Cob(I)yrinate a,c diamide <=> Adenosyl cobyrinate a,c diamide. Cob(I)yrinate a,c diamide + ATP <=> Adenosyl cobyrinate a,c diamide + Triphosphate (R05220, EC 2.5.1.17). Catalysed by cob(I)alamin adenosyltransferase: OSSY52_17810; cob(I)alamin adenosyltransferase: btuR_1, btuR_2.
* 1-(5'-Phosphoribosyl)-5-amino-4-imidazolecarboxamide <=> 5-Amino-4-imidazolecarboxyamide. 1-(5'-Phosphoribosyl)-5-amino-4-imidazolecarboxamide + Diphosphate <=> 5-Amino-4-imidazolecarboxyamide + 5-Phospho-alpha-D-ribose 1-diphosphate (R04378, EC 2.4.2.7). Catalysed by adenine phosphoribosyltransferase: apt.
* Hypoxanthine <=> Adenine. Adenine + H2O <=> Hypoxanthine + Ammonia (R01244, EC 3.5.4.2). Catalysed by adenine deaminase: ade (OSSY52_09440).
* Hypoxanthine <=> Deoxyinosine. Deoxyinosine + Orthophosphate <=> Hypoxanthine + 2-Deoxy-D-ribose 1-phosphate (R02748, EC 2.4.2.1). Catalysed by purine-nucleoside phosphorylase: OSSY52_14160, deoD_2; purine-nucleoside phosphorylase: deoD_1.
* IMP <=> Hypoxanthine. IMP + Diphosphate <=> Hypoxanthine + 5-Phospho-alpha-D-ribose 1-diphosphate (R01132, EC 2.4.2.8). Catalysed by hypoxanthine phosphoribosyltransferase: OSSY52_14150.
* Dimethylallyl diphosphate <=> tRNA containing 6-isopentenyladenosine. Dimethylallyl diphosphate + tRNA adenine <=> Diphosphate + tRNA containing 6-isopentenyladenosine (R01122, EC 2.5.1.75). Catalysed by tRNA dimethylallyltransferase: miaA (OSSY52_14260).
* 2-Oxobutanoate <=> Propanoyl-CoA. 2 Oxidized ferredoxin + 2-Oxobutanoate + CoA <=> 2 Reduced ferredoxin + Propanoyl-CoA + CO2 + 2 H+ (R01199, EC 1.2.7.1). Catalysed by pyruvate ferredoxin oxidoreductase alpha subunit: OSSY52_01080, porA; pyruvate ferredoxin oxidoreductase beta subunit: OSSY52_01070, porB; pyruvate ferredoxin oxidoreductase delta subunit: vorD, porD; pyruvate ferredoxin oxidoreductase gamma subunit: OSSY52_01100, porC.
* D-Fructose <=> D-Fructose 6-phosphate. ATP + D-Fructose <=> ADP + D-Fructose 6-phosphate (R00760, EC 2.7.1.4). Catalysed by fructokinase: OSSY52_08750.
* D-Fructose 1-phosphate <=> Glycerone phosphate. D-Fructose 1-phosphate <=> Glycerone phosphate + D-Glyceraldehyde (R02568, EC 4.1.2.13). Catalysed by fructose-bisphosphate aldolase, class II: OSSY52_00680.
* D-Fructose 1-phosphate <=> D-Fructose 1,6-bisphosphate. ATP + D-Fructose 1-phosphate <=> ADP + D-Fructose 1,6-bisphosphate (R13203, EC 2.7.1.56). Catalysed by 1-phosphofructokinase: OSSY52_20780.
* beta-D-Glucose <=> beta-D-Glucose 6-phosphate. ATP + beta-D-Glucose <=> ADP + beta-D-Glucose 6-phosphate (R01600, EC 2.7.1.2). Catalysed by glucokinase: OSSY52_13390.
* CTP <=> CMP. CTP + H2O <=> CMP + Diphosphate (R00515, EC 3.6.1.9, 3.6.1.-). Catalysed by nucleoside triphosphate diphosphatase: mazG; nucleoside triphosphate pyrophosphatase: maf (OSSY52_21860).
* CMP <=> Cytidine. CMP + H2O <=> Cytidine + Orthophosphate (R00511, EC 3.1.3.5). Catalysed by 5'/3'-nucleotidase: surE; 5'-nucleotidase / UDP-sugar diphosphatase: ushA.
* Cytidine <=> Uridine. Cytidine + H2O <=> Uridine + Ammonia (R01878, EC 3.5.4.5). Catalysed by cytidine deaminase: OSSY52_05040.
* Uracil <=> Pseudouridine 5'-phosphate. Uracil + D-Ribose 5-phosphate <=> Pseudouridine 5'-phosphate + H2O (R01055, EC 4.2.1.70). Catalysed by pseudouridylate synthase: psuG (OSSY52_15790).
* Cytidine <=> Cytosine. Cytidine + Orthophosphate <=> Cytosine + alpha-D-Ribose 1-phosphate (R02296, EC 2.4.2.2). Catalysed by pyrimidine-nucleoside phosphorylase: OSSY52_12570.
* CMP <=> Cytidine. ATP + Cytidine <=> ADP + CMP (R00513, EC 2.7.1.48). Catalysed by uridine kinase: OSSY52_02820, udk (OSSY52_11380).
* CMP <=> Cytidine. UTP + Cytidine <=> UDP + CMP (R00516). Catalysed by uridine kinase: OSSY52_02820, udk.
* CMP <=> Cytidine. GTP + Cytidine <=> GDP + CMP (R00517, EC 2.7.1.48). Catalysed by uridine kinase: OSSY52_02820, udk.
* CMP <=> Cytidine. dATP + Cytidine <=> dADP + CMP (R01548). Catalysed by uridine kinase: OSSY52_02820, udk.
* CMP <=> Cytidine. dGTP + Cytidine <=> dGDP + CMP (R02091). Catalysed by uridine kinase: OSSY52_02820, udk.
* CMP <=> Cytidine. dCTP + Cytidine <=> dCDP + CMP (R02371). Catalysed by uridine kinase: OSSY52_02820, udk.
* CMP <=> Cytidine. dUTP + Cytidine <=> dUDP + CMP (R02372). Catalysed by uridine kinase: OSSY52_02820, udk.
* CDP <=> CMP. ATP + CMP <=> ADP + CDP (R00512, EC 2.7.4.25). Catalysed by CMP/dCMP kinase: cmk (OSSY52_06070).
* dUDP <=> dUMP. ATP + dUMP <=> ADP + dUDP (R02098, EC 2.7.4.9). Catalysed by dTMP kinase: OSSY52_06110.
* dUMP <=> dCMP. dCMP + H2O <=> dUMP + Ammonia (R01663, EC 3.5.4.12). Catalysed by dCMP deaminase: OSSY52_21120.
* dUTP <=> UTP. UTP + Formate <=> dUTP + CO2 + H2O (R11635, EC 1.1.98.6). Catalysed by ribonucleoside-triphosphate reductase (formate): OSSY52_09050, nrdD.
* CTP <=> dCTP. CTP + Formate <=> dCTP + CO2 + H2O (R11636, EC 1.1.98.6). Catalysed by ribonucleoside-triphosphate reductase (formate): OSSY52_09050, nrdD.
* L-Lysine <=> (3S)-3,6-Diaminohexanoate (R00461, EC 5.4.3.2). Catalysed by lysine 2,3-aminomutase: kamA (OSSY52_05660).
* (3S)-3,6-Diaminohexanoate <=> (3S,5S)-3,5-Diaminohexanoate (R03275, EC 5.4.3.3). Catalysed by beta-lysine 5,6-aminomutase alpha subunit: OSSY52_05620; beta-lysine 5,6-aminomutase beta subunit: OSSY52_05610.
* (3S,5S)-3,5-Diaminohexanoate <=> (S)-5-Amino-3-oxohexanoic acid. (3S,5S)-3,5-Diaminohexanoate + H2O + NAD+ <=> (S)-5-Amino-3-oxohexanoic acid + Ammonia + NADH + H+ (R03349, EC 1.4.1.11). Catalysed by L-erythro-3,5-diaminohexanoate dehydrogenase: kdd (OSSY52_05670).
* (S)-5-Amino-3-oxohexanoic acid <=> L-3-Aminobutyryl-CoA. (S)-5-Amino-3-oxohexanoic acid + Acetyl-CoA <=> L-3-Aminobutyryl-CoA + Acetoacetate (R10564, EC 2.3.1.247). Catalysed by 3-keto-5-aminohexanoate cleavage enzyme: kce (OSSY52_05680).
* L-3-Aminobutyryl-CoA <=> Crotonoyl-CoA. L-3-Aminobutyryl-CoA <=> Crotonoyl-CoA + Ammonia (R03030, EC 4.3.1.14). Catalysed by 3-aminobutyryl-CoA ammonia-lyase: kal (OSSY52_05690).
* 5-Aminopentanoate <=> D-Proline (R02825, EC 1.4.1.12). Catalysed by 2,4-diaminopentanoate dehydrogenase: ord (OSSY52_03900).
* Glutaconyl-1-CoA <=> Crotonoyl-CoA. Glutaconyl-1-CoA <=> Crotonoyl-CoA + CO2 (R03028, EC 1.3.8.6, 7.2.4.5). Catalysed by carboxybiotin decarboxylase: OSSY52_01600.
* D-Lysine <=> (2R,5S)-2,5-Diaminohexanoate (R02852, EC 5.4.3.3). Catalysed by beta-lysine 5,6-aminomutase alpha subunit: OSSY52_05620; beta-lysine 5,6-aminomutase beta subunit: OSSY52_05610.
* (2R,5S)-2,5-Diaminohexanoate <=> 2-Amino-5-oxohexanoate. (2R,5S)-2,5-Diaminohexanoate + H2O + NAD+ <=> 2-Amino-5-oxohexanoate + Ammonia + NADH + H+ (R04687, EC 1.4.1.12). Catalysed by 2,4-diaminopentanoate dehydrogenase: ord.
* (2R,5S)-2,5-Diaminohexanoate <=> 2-Amino-5-oxohexanoate. (2R,5S)-2,5-Diaminohexanoate + H2O + NADP+ <=> 2-Amino-5-oxohexanoate + Ammonia + NADPH + H+ (R04688, EC 1.4.1.12). Catalysed by 2,4-diaminopentanoate dehydrogenase: ord.
* L-Serine <=> Dehydroalanine. L-Serine <=> Dehydroalanine + H2O (R00590, EC 4.3.1.17). Catalysed by L-serine dehydratase: sdhA, OSSY52_22390.
* L-Serine <=> 5,10-Methylenetetrahydromethanopterin. L-Serine + 5,6,7,8-Tetrahydromethanopterin <=> 5,10-Methylenetetrahydromethanopterin + Glycine + H2O (R09099, EC 2.1.2.1). Catalysed by glycine hydroxymethyltransferase: glyA.
* Heme <=> Heme O. Heme + H2O + trans,trans-Farnesyl diphosphate <=> Heme O + Diphosphate (R07411, EC 2.5.1.141). Catalysed by heme o synthase: OSSY52_04460.
* Hydroxyproline <=> L-1-Pyrroline-3-hydroxy-5-carboxylate. Hydroxyproline + NAD+ <=> L-1-Pyrroline-3-hydroxy-5-carboxylate + NADH + H+ (R03291, EC 1.5.1.2). Catalysed by pyrroline-5-carboxylate reductase: proC.
* Hydroxyproline <=> L-1-Pyrroline-3-hydroxy-5-carboxylate. Hydroxyproline + NADP+ <=> L-1-Pyrroline-3-hydroxy-5-carboxylate + NADPH + H+ (R03293, EC 1.5.1.2). Catalysed by pyrroline-5-carboxylate reductase: proC.
* alpha-D-Ribose 1-phosphate <=> D-Ribose 5-phosphate (R01057, EC 5.4.2.2). Catalysed by phosphoglucomutase: pgm_1, OSSY52_15900.
* UMP <=> UTP. UTP + H2O <=> UMP + Diphosphate (R00662, EC 3.6.1.9, 3.6.1.-). Catalysed by nucleoside triphosphate diphosphatase: mazG; nucleoside triphosphate pyrophosphatase: maf.
* UMP <=> Uridine. UMP + H2O <=> Uridine + Orthophosphate (R00963, EC 3.1.3.5). Catalysed by 5'/3'-nucleotidase: surE; 5'-nucleotidase / UDP-sugar diphosphatase: ushA.
* UMP <=> Uracil. UMP + Diphosphate <=> Uracil + 5-Phospho-alpha-D-ribose 1-diphosphate (R00966, EC 2.4.2.9). Catalysed by uracil phosphoribosyltransferase: upp (OSSY52_06400).
* UMP <=> Uridine. UTP + Uridine <=> UDP + UMP (R00967). Catalysed by uridine kinase: OSSY52_02820, udk.
* UMP <=> Uridine. GTP + Uridine <=> GDP + UMP (R00968, EC 2.7.1.48). Catalysed by uridine kinase: OSSY52_02820, udk.
* UMP <=> Uridine. ITP + Uridine <=> IDP + UMP (R00970). Catalysed by uridine kinase: OSSY52_02820, udk.
* UMP <=> Uridine. dGTP + Uridine <=> dGDP + UMP (R01880). Catalysed by uridine kinase: OSSY52_02820, udk.
* UMP <=> Uridine. dTTP + Uridine <=> dTDP + UMP (R02097). Catalysed by uridine kinase: OSSY52_02820, udk.
* UMP <=> Uridine. dCTP + Uridine <=> dCDP + UMP (R02327). Catalysed by uridine kinase: OSSY52_02820, udk.
* UMP <=> Uridine. dUTP + Uridine <=> dUDP + UMP (R02332). Catalysed by uridine kinase: OSSY52_02820, udk.
* Thiamin diphosphate <=> Thiamin monophosphate. Thiamin diphosphate + H2O <=> Thiamin monophosphate + Orthophosphate (R00615, EC 3.6.1.-). Catalysed by ribosome biogenesis GTPase / thiamine phosphate phosphatase: rsgA.
* Thiamin diphosphate <=> Thiamin triphosphate. Thiamin diphosphate + ADP <=> Thiamin triphosphate + AMP (R11319, EC 2.7.4.3). Catalysed by adenylate kinase: OSSY52_10580.
* L-Aspartate 4-semialdehyde <=> L-Homocysteine. Hydrogen sulfide + L-Aspartate 4-semialdehyde + 2 Reduced ferredoxin + 2 H+ <=> L-Homocysteine + H2O + 2 Oxidized ferredoxin (R12505, EC 2.8.1.16). Catalysed by L-aspartate semialdehyde sulfurtransferase: OSSY52_04190.
* meso-2,6-Diaminoheptanedioate <=> UDP-N-acetylmuramoyl-L-alanyl-gamma-D-glutamyl-meso-2,6-diaminopimelate. ATP + UDP-N-acetylmuramoyl-L-alanyl-D-glutamate + meso-2,6-Diaminoheptanedioate <=> ADP + Orthophosphate + UDP-N-acetylmuramoyl-L-alanyl-gamma-D-glutamyl-meso-2,6-diaminopimelate (R02788, EC 6.3.2.13). Catalysed by UDP-N-acetylmuramoyl-L-alanyl-D-glutamate--2,6-diaminopimelate ligase: murE (OSSY52_05100).
* UDP-N-acetylmuramoyl-L-alanyl-gamma-D-glutamyl-meso-2,6-diaminopimelate <=> UDP-N-acetylmuramoyl-L-alanyl-D-glutamyl-6-carboxy-L-lysyl-D-alanyl-D-alanine. ATP + UDP-N-acetylmuramoyl-L-alanyl-gamma-D-glutamyl-meso-2,6-diaminopimelate + D-Alanyl-D-alanine <=> ADP + Orthophosphate + UDP-N-acetylmuramoyl-L-alanyl-D-glutamyl-6-carboxy-L-lysyl-D-alanyl-D-alanine (R04617, EC 6.3.2.10). Catalysed by UDP-N-acetylmuramoyl-tripeptide--D-alanyl-D-alanine ligase: murF (OSSY52_05110).
* UDP-N-acetylmuramoyl-L-alanyl-D-glutamyl-6-carboxy-L-lysyl-D-alanyl-D-alanine <=> Undecaprenyl-diphospho-N-acetylmuramoyl-L-alanyl-D-glutamyl-meso-2,6-diaminopimeloyl-D-alanyl-D-alanine. UDP-N-acetylmuramoyl-L-alanyl-D-glutamyl-6-carboxy-L-lysyl-D-alanyl-D-alanine + di-trans,poly-cis-Undecaprenyl phosphate <=> UMP + Undecaprenyl-diphospho-N-acetylmuramoyl-L-alanyl-D-glutamyl-meso-2,6-diaminopimeloyl-D-alanyl-D-alanine (R05630, EC 2.7.8.13). Catalysed by phospho-N-acetylmuramoyl-pentapeptide-transferase: mraY (OSSY52_05120).
* Undecaprenyl-diphospho-N-acetylmuramoyl-L-alanyl-D-glutamyl-meso-2,6-diaminopimeloyl-D-alanyl-D-alanine <=> Undecaprenyl-diphospho-N-acetylmuramoyl-(N-acetylglucosamine)-L-alanyl-D-glutamyl-meso-2,6-diaminopimeloyl-D-alanyl-D-alanine. Undecaprenyl-diphospho-N-acetylmuramoyl-L-alanyl-D-glutamyl-meso-2,6-diaminopimeloyl-D-alanyl-D-alanine + UDP-N-acetyl-alpha-D-glucosamine <=> Undecaprenyl-diphospho-N-acetylmuramoyl-(N-acetylglucosamine)-L-alanyl-D-glutamyl-meso-2,6-diaminopimeloyl-D-alanyl-D-alanine + UDP (R05032, EC 2.4.1.227). Catalysed by UDP-N-acetylglucosamine--N-acetylmuramyl-(pentapeptide) pyrophosphoryl-undecaprenol N-acetylglucosamine transferase: murG (OSSY52_05150).
* UDP-glucose <=> D-Glucose 1-phosphate. UDP-glucose + H2O <=> UMP + D-Glucose 1-phosphate (R00287, EC 3.6.1.9). Catalysed by nucleoside triphosphate diphosphatase: mazG.
* Sucrose <=> D-Glucose + D-Fructose. Sucrose + H2O <=> D-Fructose + D-Glucose (R00801, EC 3.2.1.20). Catalysed by alpha-glucosidase: OSSY52_12030, OSSY52_13460.
* Cellobiose <=> D-Glucose. Cellobiose + H2O <=> 2 D-Glucose (R00306, EC 3.2.1.21). Catalysed by beta-glucosidase: OSSY52_22360.
* Cellulose <=> Cellodextrin. Cellulose + H2O <=> Cellulose + Cellodextrin (R11307, EC 3.2.1.4). Catalysed by endoglucanase: OSSY52_12930.
* Cellodextrin <=> Cellobiose. Cellodextrin + (n-2) H2O <=> (n-2) D-Glucose + Cellobiose (R02887, EC 3.2.1.21). Catalysed by beta-glucosidase: OSSY52_22360.
* Cellodextrin <=> Cellobiose (R11308, EC 3.2.1.4). Catalysed by endoglucanase: OSSY52_12930.
* beta-D-Glucoside <=> D-Glucose. beta-D-Glucoside + H2O <=> D-Glucose + ROH (R03527, EC 3.2.1.21). Catalysed by beta-glucosidase: OSSY52_22360.
* D-Glucuronolactone <=> D-Glucarate. D-Glucuronolactone + NAD+ + 2 H2O <=> D-Glucarate + NADH + H+ (R02957, EC 1.2.1.3). Catalysed by aldehyde dehydrogenase (NAD+): OSSY52_20070.

The pathway described above: Metabolic pathways - Tepiditoga spiralis
KEGG pathway ocy01100
